# Metabolic pathways - Phytobacter sp. MRY16-398 (part 2 of 10)
KEGG pathway mety01100
Organism: Phytobacter sp. MRY16-398 (Prokaryotes > Bacteria > Enterobacteria > Phytobacter)
Projected from a reference pathway through KEGG orthologs, so not all of it need apply to this organism.

[De novo purine biosynthesis, PRPP + glutamine => IMP (module M00048, complete in this genome)]
Step 10: 1-(5'-Phosphoribosyl)-5-amino-4-imidazolecarboxamide <=> 1-(5'-Phosphoribosyl)-5-formamido-4-imidazolecarboxamide. 10-Formyltetrahydrofolate + 1-(5'-Phosphoribosyl)-5-amino-4-imidazolecarboxamide <=> Tetrahydrofolate + 1-(5'-Phosphoribosyl)-5-formamido-4-imidazolecarboxamide (R04560, EC 2.1.2.3). Catalysed by phosphoribosylaminoimidazolecarboxamide formyltransferase / IMP cyclohydrolase: purH (MRY16398_53540).
Step 11: 1-(5'-Phosphoribosyl)-5-formamido-4-imidazolecarboxamide <=> IMP. IMP + H2O <=> 1-(5'-Phosphoribosyl)-5-formamido-4-imidazolecarboxamide (R01127, EC 3.5.4.10). Catalysed by phosphoribosylaminoimidazolecarboxamide formyltransferase / IMP cyclohydrolase: purH.

[Pentose phosphate pathway (Pentose phosphate cycle) (module M00004, complete in this genome)]
Step 1: beta-D-Glucose 6-phosphate <=> D-Glucono-1,5-lactone 6-phosphate. beta-D-Glucose 6-phosphate + NADP+ <=> D-Glucono-1,5-lactone 6-phosphate + NADPH + H+ (R02736, EC 1.1.1.363, 1.1.1.49). Catalysed by glucose-6-phosphate 1-dehydrogenase: zwf (MRY16398_35610). Alternatively: beta-D-Glucose 6-phosphate + NAD+ <=> D-Glucono-1,5-lactone 6-phosphate + NADH + H+ (R10907, EC 1.1.1.363). Catalysed by glucose-6-phosphate 1-dehydrogenase: zwf.
Step 2: D-Glucono-1,5-lactone 6-phosphate <=> 6-Phospho-D-gluconate. D-Glucono-1,5-lactone 6-phosphate + H2O <=> 6-Phospho-D-gluconate (R02035, EC 3.1.1.31). Catalysed by 6-phosphogluconolactonase: pgl (MRY16398_40010).
Step 3: 6-Phospho-D-gluconate <=> D-Ribulose 5-phosphate. 6-Phospho-D-gluconate + NADP+ <=> D-Ribulose 5-phosphate + CO2 + NADPH + H+ (R01528, EC 1.1.1.44). Catalysed by 6-phosphogluconate dehydrogenase: gnd (MRY16398_18090). Alternatively: 6-Phospho-D-gluconate + NAD+ <=> D-Ribulose 5-phosphate + CO2 + NADH + H+ (R10221, EC 1.1.1.343). Catalysed by 6-phosphogluconate dehydrogenase: gnd.
Step 4: D-Ribulose 5-phosphate <=> D-Xylulose 5-phosphate (R01529, EC 5.1.3.1). Catalysed by ribulose-phosphate 3-epimerase: MRY16398_04090.
Step 5: From the product of step 3: D-Ribulose 5-phosphate <=> D-Ribose 5-phosphate. D-Ribose 5-phosphate <=> D-Ribulose 5-phosphate (R01056, EC 5.3.1.6). Catalysed by ribose 5-phosphate isomerase A: rpiA (MRY16398_09030).
Step 6: D-Ribose 5-phosphate + D-Xylulose 5-phosphate <=> Sedoheptulose 7-phosphate + D-Glyceraldehyde 3-phosphate. Sedoheptulose 7-phosphate + D-Glyceraldehyde 3-phosphate <=> D-Ribose 5-phosphate + D-Xylulose 5-phosphate (R01641, EC 2.2.1.1). Catalysed by transketolase: MRY16398_08950, MRY16398_14530, tklB (MRY16398_20280), MRY16398_20290, MRY16398_41650, MRY16398_41660.
Step 7: Sedoheptulose 7-phosphate + D-Glyceraldehyde 3-phosphate <=> D-Erythrose 4-phosphate + D-Fructose 6-phosphate (R08575, EC 2.2.1.2). Catalysed by transaldolase: tal (MRY16398_14540), talB (MRY16398_48200).
Step 8: D-Erythrose 4-phosphate + D-Xylulose 5-phosphate <=> D-Fructose 6-phosphate + D-Glyceraldehyde 3-phosphate. D-Fructose 6-phosphate + D-Glyceraldehyde 3-phosphate <=> D-Erythrose 4-phosphate + D-Xylulose 5-phosphate (R01067, EC 2.2.1.1). Catalysed by transketolase: MRY16398_08950, MRY16398_14530, tklB, MRY16398_20290, MRY16398_41650, MRY16398_41660.
Step 9: D-Fructose 6-phosphate <=> alpha-D-Glucose 6-phosphate. alpha-D-Glucose 6-phosphate <=> D-Fructose 6-phosphate (R13199, EC 5.3.1.9). Catalysed by glucose-6-phosphate isomerase: pgi (MRY16398_53310).
Step 10: alpha-D-Glucose 6-phosphate <=> beta-D-Glucose 6-phosphate (R02739, EC 5.1.3.15, 5.3.1.9). Catalysed by glucose-6-phosphate 1-epimerase: MRY16398_22040; glucose-6-phosphate isomerase: pgi.

[Heme biosynthesis, plants and bacteria, glutamate => heme (module M00121, complete in this genome)]
Step 1: L-Glutamate <=> L-Glutamyl-tRNA(Glu). tRNA(Glu) + L-Glutamate + ATP <=> L-Glutamyl-tRNA(Glu) + Diphosphate + AMP (R05578, EC 6.1.1.17). Catalysed by glutamyl-tRNA synthetase: gltX (MRY16398_14810).
Step 2: L-Glutamyl-tRNA(Glu) <=> (S)-4-Amino-5-oxopentanoate. L-Glutamyl-tRNA(Glu) + NADPH + H+ <=> (S)-4-Amino-5-oxopentanoate + tRNA(Glu) + NADP+ (R04109, EC 1.2.1.70). Catalysed by glutamyl-tRNA reductase: hemA (MRY16398_31250).
Step 3: (S)-4-Amino-5-oxopentanoate <=> 5-Aminolevulinate. 5-Aminolevulinate <=> (S)-4-Amino-5-oxopentanoate (R02272, EC 5.4.3.8). Catalysed by glutamate-1-semialdehyde 2,1-aminomutase: hemL (MRY16398_46420).
Step 4: 5-Aminolevulinate <=> Porphobilinogen. 2 5-Aminolevulinate <=> Porphobilinogen + 2 H2O (R00036, EC 4.2.1.24). Catalysed by porphobilinogen synthase: MRY16398_44780.
Step 5: Porphobilinogen <=> Hydroxymethylbilane. 4 Porphobilinogen + H2O <=> Hydroxymethylbilane + 4 Ammonia (R00084, EC 2.5.1.61). Catalysed by hydroxymethylbilane synthase: hemC (MRY16398_54420).
Step 6: Hydroxymethylbilane <=> Uroporphyrinogen III. Hydroxymethylbilane <=> Uroporphyrinogen III + H2O (R03165, EC 4.2.1.75). Catalysed by uroporphyrinogen-III synthase: MRY16398_54430.
Step 7: Uroporphyrinogen III <=> Coproporphyrinogen III. Uroporphyrinogen III <=> Coproporphyrinogen III + 4 CO2 (R03197, EC 4.1.1.37). Catalysed by uroporphyrinogen decarboxylase: hemE (MRY16398_53630).
Step 8: Coproporphyrinogen III <=> Protoporphyrinogen IX. Coproporphyrinogen III + Oxygen <=> Protoporphyrinogen IX + 2 CO2 + 2 H2O (R03220, EC 1.3.3.3). Catalysed by coproporphyrinogen III oxidase: hemF (MRY16398_14580). Alternatively: Coproporphyrinogen III + 2 S-Adenosyl-L-methionine <=> Protoporphyrinogen IX + 2 CO2 + 2 L-Methionine + 2 5'-Deoxyadenosine (R06895, EC 1.3.98.3). Catalysed by oxygen-independent coproporphyrinogen III oxidase: hemN (MRY16398_56020).
Step 9: Protoporphyrinogen IX <=> Protoporphyrin. Protoporphyrinogen IX + 3 Quinone <=> Protoporphyrin + 3 Hydroquinone (R09489, EC 1.3.5.3). Catalysed by menaquinone-dependent protoporphyrinogen oxidase: hemG (MRY16398_53920). Alternatively: Protoporphyrinogen IX + 3 Acceptor <=> Protoporphyrin + 3 Reduced acceptor (R12605, EC 1.3.99.-). Catalysed by protoporphyrinogen IX oxidase: MRY16398_23710.
Step 10: Protoporphyrin <=> Heme. Protoporphyrin + Fe2+ <=> Heme + 2 H+ (R00310, EC 4.98.1.1). Catalysed by protoporphyrin/coproporphyrin ferrochelatase: hemH (MRY16398_43430).

[Valine/isoleucine biosynthesis, pyruvate => valine / 2-oxobutanoate => isoleucine (module M00019, complete in this genome)]
Step 1: Pyruvate <=> (S)-2-Acetolactate. (S)-2-Acetolactate + CO2 <=> 2 Pyruvate (R00226, EC 2.2.1.6). Catalysed by acetolactate synthase I/II/III large subunit: MRY16398_00280, MRY16398_31540, MRY16398_47400, MRY16398_54750; acetolactate synthase I/III small subunit: MRY16398_00290, MRY16398_47390; acetolactate synthase II small subunit: MRY16398_54740.
Step 2: (S)-2-Acetolactate <=> 3-Hydroxy-3-methyl-2-oxobutanoic acid (R05071, EC 1.1.1.86). Catalysed by ketol-acid reductoisomerase: ilvC (MRY16398_54670).
Step 3: 3-Hydroxy-3-methyl-2-oxobutanoic acid => (R)-2,3-Dihydroxy-3-methylbutanoate. (R)-2,3-Dihydroxy-3-methylbutanoate + NADP+ <=> 3-Hydroxy-3-methyl-2-oxobutanoic acid + NADPH + H+ (R04440, EC 1.1.1.86). Catalysed by ketol-acid reductoisomerase: ilvC.
- Alternative to steps 2-3: (S)-2-Acetolactate => (R)-2,3-Dihydroxy-3-methylbutanoate. (R)-2,3-Dihydroxy-3-methylbutanoate + NADP+ <=> (S)-2-Acetolactate + NADPH + H+ (R04439, EC 1.1.1.86). Catalysed by ketol-acid reductoisomerase: ilvC.
Step 4: (R)-2,3-Dihydroxy-3-methylbutanoate <=> 3-Methyl-2-oxobutanoic acid. (R)-2,3-Dihydroxy-3-methylbutanoate <=> 3-Methyl-2-oxobutanoic acid + H2O (R04441, EC 4.2.1.9). Catalysed by dihydroxy-acid dehydratase: ilvD (MRY16398_54720).
Step 5: 3-Methyl-2-oxobutanoic acid <=> L-Valine. L-Valine + 2-Oxoglutarate <=> 3-Methyl-2-oxobutanoic acid + L-Glutamate (R01214, EC 2.6.1.42). Catalysed by branched-chain amino acid aminotransferase: ilvE (MRY16398_54730).
Step 6: New starting compound: 2-Oxobutanoate <=> (S)-2-Aceto-2-hydroxybutanoate. Pyruvate + 2-Oxobutanoate <=> (S)-2-Aceto-2-hydroxybutanoate + CO2 (R08648, EC 2.2.1.6). Catalysed by acetolactate synthase I/II/III large subunit: MRY16398_00280, MRY16398_31540, MRY16398_47400, MRY16398_54750; acetolactate synthase I/III small subunit: MRY16398_00290, MRY16398_47390; acetolactate synthase II small subunit: MRY16398_54740.
Step 7: (S)-2-Aceto-2-hydroxybutanoate <=> (R)-3-Hydroxy-3-methyl-2-oxopentanoate (R05069, EC 1.1.1.86). Catalysed by ketol-acid reductoisomerase: ilvC.
Step 8: (R)-3-Hydroxy-3-methyl-2-oxopentanoate => (R)-2,3-Dihydroxy-3-methylpentanoate. (R)-2,3-Dihydroxy-3-methylpentanoate + NADP+ <=> (R)-3-Hydroxy-3-methyl-2-oxopentanoate + NADPH + H+ (R05068, EC 1.1.1.86). Catalysed by ketol-acid reductoisomerase: ilvC.
Step 9: (R)-2,3-Dihydroxy-3-methylpentanoate <=> (S)-3-Methyl-2-oxopentanoic acid. (R)-2,3-Dihydroxy-3-methylpentanoate <=> (S)-3-Methyl-2-oxopentanoic acid + H2O (R05070, EC 4.2.1.9). Catalysed by dihydroxy-acid dehydratase: ilvD.
Step 10: (S)-3-Methyl-2-oxopentanoic acid <=> L-Isoleucine. L-Isoleucine + 2-Oxoglutarate <=> (S)-3-Methyl-2-oxopentanoic acid + L-Glutamate (R02199, EC 2.6.1.42). Catalysed by branched-chain amino acid aminotransferase: ilvE.

[Methionine salvage pathway (module M00034, complete in this genome)]
Step 1: L-Methionine <=> S-Adenosyl-L-methionine. Orthophosphate + Diphosphate + S-Adenosyl-L-methionine <=> ATP + L-Methionine + H2O (R00177, EC 2.5.1.6). Catalysed by S-adenosylmethionine synthetase: metK (MRY16398_08920).
Step 2: S-Adenosyl-L-methionine <=> S-Adenosylmethioninamine. S-Adenosyl-L-methionine + H+ <=> S-Adenosylmethioninamine + CO2 (R00178, EC 4.1.1.50). Catalysed by S-adenosylmethionine decarboxylase: speD (MRY16398_46960).
Step 3: S-Adenosylmethioninamine <=> 5'-Methylthioadenosine. S-Adenosylmethioninamine + Putrescine <=> 5'-Methylthioadenosine + Spermidine (R01920, EC 2.5.1.16). Catalysed by spermidine synthase: speE (MRY16398_46950).
Step 4: 5'-Methylthioadenosine <=> 5-Methylthio-D-ribose. 5'-Methylthioadenosine + H2O <=> Adenine + 5-Methylthio-D-ribose (R01401, EC 3.2.2.9). Catalysed by adenosylhomocysteine nucleosidase: mtnN (MRY16398_46380).
Step 5: 5-Methylthio-D-ribose <=> S-Methyl-5-thio-D-ribose 1-phosphate. ATP + 5-Methylthio-D-ribose <=> ADP + S-Methyl-5-thio-D-ribose 1-phosphate (R04143, EC 2.7.1.100). Catalysed by 5-methylthioribose kinase: mtnK (MRY16398_41320).
- Alternative to steps 4-5: 5'-Methylthioadenosine <=> S-Methyl-5-thio-D-ribose 1-phosphate. 5'-Methylthioadenosine + Orthophosphate <=> Adenine + S-Methyl-5-thio-D-ribose 1-phosphate (R01402, EC 2.4.2.28). Catalysed by purine-nucleoside/S-methyl-5'-thioadenosine phosphorylase / adenosine deaminase: yfiH (MRY16398_12280).
Step 6: S-Methyl-5-thio-D-ribose 1-phosphate <=> S-Methyl-5-thio-D-ribulose 1-phosphate (R04420, EC 5.3.1.23). Catalysed by methylthioribose-1-phosphate isomerase: mtnA (MRY16398_41310).
Step 7: S-Methyl-5-thio-D-ribulose 1-phosphate <=> 2,3-Diketo-5-methylthiopentyl-1-phosphate. S-Methyl-5-thio-D-ribulose 1-phosphate <=> 2,3-Diketo-5-methylthiopentyl-1-phosphate + H2O (R07392, EC 4.2.1.109). Catalysed by methylthioribulose-1-phosphate dehydratase: mtnB (MRY16398_41190).
Step 8: 2,3-Diketo-5-methylthiopentyl-1-phosphate <=> 2-Hydroxy-3-keto-5-methylthiopentenyl-1-phosphate. Reaction R07393. No gene is listed for this step.
Step 9: 2-Hydroxy-3-keto-5-methylthiopentenyl-1-phosphate <=> 1,2-Dihydroxy-5-(methylthio)pent-1-en-3-one. Reaction R07394. No gene is listed for this step.
- Alternative to steps 8-9: 2,3-Diketo-5-methylthiopentyl-1-phosphate <=> 1,2-Dihydroxy-5-(methylthio)pent-1-en-3-one. 2,3-Diketo-5-methylthiopentyl-1-phosphate + H2O <=> 1,2-Dihydroxy-5-(methylthio)pent-1-en-3-one + Orthophosphate (R07395, EC 3.1.3.77). Catalysed by enolase-phosphatase E1: mtnC (MRY16398_41200).
Step 10: 1,2-Dihydroxy-5-(methylthio)pent-1-en-3-one <=> 4-Methylthio-2-oxobutanoic acid. 1,2-Dihydroxy-5-(methylthio)pent-1-en-3-one + Oxygen <=> 4-Methylthio-2-oxobutanoic acid + Formate (R07364, EC 1.13.11.54). Catalysed by 1,2-dihydroxy-3-keto-5-methylthiopentene dioxygenase: mtnD (MRY16398_41210).
Step 11: 4-Methylthio-2-oxobutanoic acid => L-Methionine. 4-Methylthio-2-oxobutanoic acid + L-Glutamate <=> L-Methionine + 2-Oxoglutarate (R07396, EC 2.6.1.57). Catalysed by aromatic-amino-acid transaminase: tyrB (MRY16398_06670), MRY16398_52450. Alternatively: L-Glutamine + 4-Methylthio-2-oxobutanoic acid <=> 2-Oxoglutaramate + L-Methionine (R12507, EC 2.6.1.117). Catalysed by L-glutamine---4-(methylsulfanyl)-2-oxobutanoate aminotransferase: MRY16398_06600.

[Histidine biosynthesis, PRPP => histidine (module M00026, complete in this genome)]
Step 1: 5-Phospho-alpha-D-ribose 1-diphosphate <=> 1-(5-Phospho-D-ribosyl)-ATP. 1-(5-Phospho-D-ribosyl)-ATP + Diphosphate <=> ATP + 5-Phospho-alpha-D-ribose 1-diphosphate (R01071, EC 2.4.2.17). Catalysed by ATP phosphoribosyltransferase: hisG (MRY16398_18260).
Step 2: 1-(5-Phospho-D-ribosyl)-ATP <=> Phosphoribosyl-AMP. 1-(5-Phospho-D-ribosyl)-ATP + H2O <=> Phosphoribosyl-AMP + Diphosphate (R04035, EC 3.6.1.31). Catalysed by phosphoribosyl-AMP cyclohydrolase / phosphoribosyl-ATP pyrophosphohydrolase: hisE (MRY16398_18190).
Step 3: Phosphoribosyl-AMP <=> 5-(5-Phospho-D-ribosylaminoformimino)-1-(5-phosphoribosyl)-imidazole-4-carboxamide. Phosphoribosyl-AMP + H2O <=> 5-(5-Phospho-D-ribosylaminoformimino)-1-(5-phosphoribosyl)-imidazole-4-carboxamide (R04037, EC 3.5.4.19). Catalysed by phosphoribosyl-AMP cyclohydrolase / phosphoribosyl-ATP pyrophosphohydrolase: hisE.
Step 4: 5-(5-Phospho-D-ribosylaminoformimino)-1-(5-phosphoribosyl)-imidazole-4-carboxamide <=> N-(5'-Phospho-D-1'-ribulosylformimino)-5-amino-1-(5''-phospho-D-ribosyl)-4-imidazolecarboxamide (R04640, EC 5.3.1.16). Catalysed by phosphoribosylformimino-5-aminoimidazole carboxamide ribotide isomerase: hisA (MRY16398_18210).
Step 5: N-(5'-Phospho-D-1'-ribulosylformimino)-5-amino-1-(5''-phospho-D-ribosyl)-4-imidazolecarboxamide <=> D-erythro-1-(Imidazol-4-yl)glycerol 3-phosphate. N-(5'-Phospho-D-1'-ribulosylformimino)-5-amino-1-(5''-phospho-D-ribosyl)-4-imidazolecarboxamide + L-Glutamine <=> D-erythro-1-(Imidazol-4-yl)glycerol 3-phosphate + 1-(5'-Phosphoribosyl)-5-amino-4-imidazolecarboxamide + L-Glutamate (R04558, EC 4.3.2.10). Catalysed by imidazole glycerol-phosphate synthase subunit HisF: hisF (MRY16398_18200); imidazole glycerol-phosphate synthase subunit HisH: hisH (MRY16398_18220).
Step 6: D-erythro-1-(Imidazol-4-yl)glycerol 3-phosphate <=> 3-(Imidazol-4-yl)-2-oxopropyl phosphate. D-erythro-1-(Imidazol-4-yl)glycerol 3-phosphate <=> 3-(Imidazol-4-yl)-2-oxopropyl phosphate + H2O (R03457, EC 4.2.1.19). Catalysed by imidazoleglycerol-phosphate dehydratase / histidinol-phosphatase: hisB (MRY16398_18230).
Step 7: 3-(Imidazol-4-yl)-2-oxopropyl phosphate <=> L-Histidinol phosphate. L-Histidinol phosphate + 2-Oxoglutarate <=> 3-(Imidazol-4-yl)-2-oxopropyl phosphate + L-Glutamate (R03243, EC 2.6.1.9). Catalysed by histidinol-phosphate aminotransferase: hisC (MRY16398_18240), hisC (MRY16398_22300).
Step 8: L-Histidinol phosphate <=> L-Histidinol. L-Histidinol phosphate + H2O <=> L-Histidinol + Orthophosphate (R03013, EC 3.1.3.15). Catalysed by imidazoleglycerol-phosphate dehydratase / histidinol-phosphatase: hisB; histidinol-phosphatase: MRY16398_23390.
Step 9: L-Histidinol <=> L-Histidinal. L-Histidinol + NAD+ <=> L-Histidinal + NADH + H+ (R03012, EC 1.1.1.23). Catalysed by histidinol dehydrogenase: hisD (MRY16398_18250).
Step 10: L-Histidinal <=> L-Histidine. L-Histidinal + H2O + NAD+ <=> L-Histidine + NADH + H+ (R01163, EC 1.1.1.23). Catalysed by histidinol dehydrogenase: hisD.

[KDO2-lipid A biosynthesis, Raetz pathway, LpxL-LpxM type (module M00060, complete in this genome)]
Step 1: UDP-N-acetyl-alpha-D-glucosamine <=> UDP-3-O-(3-hydroxytetradecanoyl)-N-acetylglucosamine. (3R)-3-Hydroxytetradecanoyl-[acyl-carrier protein] + UDP-N-acetyl-alpha-D-glucosamine <=> Acyl-carrier protein + UDP-3-O-(3-hydroxytetradecanoyl)-N-acetylglucosamine (R04567, EC 2.3.1.129). Catalysed by UDP-N-acetylglucosamine acyltransferase: lpxA (MRY16398_46180).
Step 2: UDP-3-O-(3-hydroxytetradecanoyl)-N-acetylglucosamine <=> UDP-3-O-(3-hydroxytetradecanoyl)-D-glucosamine. UDP-3-O-(3-hydroxytetradecanoyl)-N-acetylglucosamine + H2O <=> UDP-3-O-(3-hydroxytetradecanoyl)-D-glucosamine + Acetate (R04587, EC 3.5.1.108). Catalysed by UDP-3-O-[3-hydroxymyristoyl] N-acetylglucosamine deacetylase: lpxC (MRY16398_47220).
Step 3: UDP-3-O-(3-hydroxytetradecanoyl)-D-glucosamine <=> UDP-2,3-bis(3-hydroxytetradecanoyl)glucosamine. UDP-3-O-(3-hydroxytetradecanoyl)-D-glucosamine + (3R)-3-Hydroxytetradecanoyl-[acyl-carrier protein] <=> UDP-2,3-bis(3-hydroxytetradecanoyl)glucosamine + Acyl-carrier protein (R04550, EC 2.3.1.191). Catalysed by UDP-3-O-[3-hydroxymyristoyl] glucosamine N-acyltransferase: lpxD (MRY16398_46200).
Step 4: UDP-2,3-bis(3-hydroxytetradecanoyl)glucosamine <=> Lipid X. UDP-2,3-bis(3-hydroxytetradecanoyl)glucosamine + H2O <=> UMP + Lipid X (R04549, EC 3.6.1.54). Catalysed by UDP-2,3-diacylglucosamine hydrolase: lpxH (MRY16398_43180).
Step 5: UDP-2,3-bis(3-hydroxytetradecanoyl)glucosamine + Lipid X <=> Lipid A disaccharide. UDP-2,3-bis(3-hydroxytetradecanoyl)glucosamine + Lipid X <=> UDP + Lipid A disaccharide (R04606, EC 2.4.1.182). Catalysed by lipid-A-disaccharide synthase: lpxB (MRY16398_46170).
Step 6: Lipid A disaccharide <=> 2,3,2'3'-Tetrakis(3-hydroxytetradecanoyl)-D-glucosaminyl-1,6-beta-D-glucosamine 1,4'-bisphosphate. ATP + Lipid A disaccharide <=> ADP + 2,3,2'3'-Tetrakis(3-hydroxytetradecanoyl)-D-glucosaminyl-1,6-beta-D-glucosamine 1,4'-bisphosphate (R04657, EC 2.7.1.130). Catalysed by tetraacyldisaccharide 4'-kinase: lpxK (MRY16398_38190).
Step 7: 2,3,2'3'-Tetrakis(3-hydroxytetradecanoyl)-D-glucosaminyl-1,6-beta-D-glucosamine 1,4'-bisphosphate <=> 3-Deoxy-D-manno-octulosonyl-lipid IV(A). 2,3,2'3'-Tetrakis(3-hydroxytetradecanoyl)-D-glucosaminyl-1,6-beta-D-glucosamine 1,4'-bisphosphate + CMP-3-deoxy-D-manno-octulosonate <=> 3-Deoxy-D-manno-octulosonyl-lipid IV(A) + CMP (R04658, EC 2.4.99.12). Catalysed by 3-deoxy-D-manno-octulosonic-acid transferase: MRY16398_01210.
Step 8: 3-Deoxy-D-manno-octulosonyl-lipid IV(A) <=> KDO2-lipid IVA. 3-Deoxy-D-manno-octulosonyl-lipid IV(A) + CMP-3-deoxy-D-manno-octulosonate <=> KDO2-lipid IVA + CMP (R05074, EC 2.4.99.13). Catalysed by 3-deoxy-D-manno-octulosonic-acid transferase: MRY16398_01210.
Step 9: KDO2-lipid IVA <=> Lauroyl-KDO2-lipid IV(A). Dodecanoyl-[acyl-carrier protein] + KDO2-lipid IVA <=> Lauroyl-KDO2-lipid IV(A) + Acyl-carrier protein (R05146, EC 2.3.1.241). Catalysed by Kdo2-lipid IVA lauroyltransferase/acyltransferase: lpxL (MRY16398_20910).
Step 10: Lauroyl-KDO2-lipid IV(A) <=> KDO2-lipid A. Tetradecanoyl-[acp] + Lauroyl-KDO2-lipid IV(A) <=> KDO2-lipid A + Acyl-carrier protein (R05075, EC 2.3.1.243). Catalysed by lauroyl-Kdo2-lipid IVA myristoyltransferase: lpxM (MRY16398_35640).

[Glycolysis (Embden-Meyerhof pathway), glucose => pyruvate (module M00001, complete in this genome)]
Step 1: alpha-D-Glucose <=> alpha-D-Glucose 6-phosphate. ATP + alpha-D-Glucose <=> ADP + alpha-D-Glucose 6-phosphate (R01786, EC 2.7.1.2). Catalysed by glucokinase: glk (MRY16398_14890).
Step 2: alpha-D-Glucose 6-phosphate <=> D-Fructose 6-phosphate. Reaction R13199 (pgi), as in step 9 of module M00004.
Step 3: D-Fructose 6-phosphate <=> D-Fructose 1,6-bisphosphate. ATP + D-Fructose 6-phosphate <=> ADP + D-Fructose 1,6-bisphosphate (R00756, EC 2.7.1.11). Catalysed by 6-phosphofructokinase 1: pfkA (MRY16398_55390), pfkA2 (MRY16398_55810); 6-phosphofructokinase 2: pfkB (MRY16398_22600).
Step 4: D-Fructose 1,6-bisphosphate <=> Glycerone phosphate + D-Glyceraldehyde 3-phosphate (R01068, EC 4.1.2.13). Catalysed by fructose-bisphosphate aldolase, class II: MRY16398_00950, MRY16398_00960, MRY16398_08980, MRY16398_52140, fba (MRY16398_55780); fructose-bisphosphate aldolase, class I: MRY16398_17600.
Step 5: Glycerone phosphate <=> D-Glyceraldehyde 3-phosphate. D-Glyceraldehyde 3-phosphate <=> Glycerone phosphate (R01015, EC 5.3.1.1). Catalysed by triosephosphate isomerase (TIM): tpiA (MRY16398_55330).
Step 6: D-Glyceraldehyde 3-phosphate <=> 3-Phospho-D-glyceroyl phosphate. D-Glyceraldehyde 3-phosphate + Orthophosphate + NAD+ <=> 3-Phospho-D-glyceroyl phosphate + NADH + H+ (R01061, EC 1.2.1.12). Catalysed by glyceraldehyde 3-phosphate dehydrogenase (phosphorylating): MRY16398_22050, MRY16398_28670, MRY16398_29900.
Step 7: 3-Phospho-D-glyceroyl phosphate <=> 3-Phospho-D-glycerate. ATP + 3-Phospho-D-glycerate <=> ADP + 3-Phospho-D-glyceroyl phosphate (R01512, EC 2.7.2.3). Catalysed by phosphoglycerate kinase: pgk (MRY16398_08970).
Step 8: 3-Phospho-D-glycerate <=> 2-Phospho-D-glycerate. 2-Phospho-D-glycerate <=> 3-Phospho-D-glycerate (R01518, EC 5.4.2.11, 5.4.2.12). Catalysed by 2,3-bisphosphoglycerate-dependent phosphoglycerate mutase: gpmA (MRY16398_40140); 2,3-bisphosphoglycerate-independent phosphoglycerate mutase: gpmI (MRY16398_01380); 2,3-bisphosphoglycerate-dependent phosphoglycerate mutase: MRY16398_23290, gpmB (MRY16398_48340).
Step 9: 2-Phospho-D-glycerate <=> Phosphoenolpyruvate. 2-Phospho-D-glycerate <=> Phosphoenolpyruvate + H2O (R00658, EC 4.2.1.11). Catalysed by enolase 1/2/3: eno (MRY16398_10300), eno (MRY16398_44920).
Step 10: Phosphoenolpyruvate <=> Pyruvate. ATP + Pyruvate <=> ADP + Phosphoenolpyruvate (R00200, EC 2.7.1.40). Catalysed by pyruvate kinase: MRY16398_23380, MRY16398_35630.

[Lysine biosynthesis, succinyl-DAP pathway, aspartate => lysine (module M00016, complete in this genome)]
Step 1: L-Aspartate <=> 4-Phospho-L-aspartate. ATP + L-Aspartate <=> ADP + 4-Phospho-L-aspartate (R00480, EC 2.7.2.4). Catalysed by aspartate kinase: lysC (MRY16398_28440), lysC (MRY16398_53320); bifunctional aspartokinase / homoserine dehydrogenase 1: MRY16398_48260; bifunctional aspartokinase / homoserine dehydrogenase 2: MRY16398_55110.
Step 2: 4-Phospho-L-aspartate <=> L-Aspartate 4-semialdehyde. L-Aspartate 4-semialdehyde + Orthophosphate + NADP+ <=> 4-Phospho-L-aspartate + NADPH + H+ (R02291, EC 1.2.1.11). Catalysed by aspartate-semialdehyde dehydrogenase: asd (MRY16398_03670).
Step 3: L-Aspartate 4-semialdehyde <=> (2S,4S)-4-Hydroxy-2,3,4,5-tetrahydrodipicolinate. L-Aspartate 4-semialdehyde + Pyruvate <=> (2S,4S)-4-Hydroxy-2,3,4,5-tetrahydrodipicolinate + H2O (R10147, EC 4.3.3.7). Catalysed by 4-hydroxy-tetrahydrodipicolinate synthase: dapA (MRY16398_14390), MRY16398_27420, MRY16398_28130, MRY16398_55610.
Step 4: (2S,4S)-4-Hydroxy-2,3,4,5-tetrahydrodipicolinate <=> 2,3,4,5-Tetrahydrodipicolinate. 2,3,4,5-Tetrahydrodipicolinate + NAD+ + H2O <=> (2S,4S)-4-Hydroxy-2,3,4,5-tetrahydrodipicolinate + NADH + H+ (R04198, EC 1.17.1.8). Catalysed by 4-hydroxy-tetrahydrodipicolinate reductase: dapB (MRY16398_47920). Alternatively: 2,3,4,5-Tetrahydrodipicolinate + NADP+ + H2O <=> (2S,4S)-4-Hydroxy-2,3,4,5-tetrahydrodipicolinate + NADPH + H+ (R04199, EC 1.17.1.8). Catalysed by 4-hydroxy-tetrahydrodipicolinate reductase: dapB.
Step 5: 2,3,4,5-Tetrahydrodipicolinate <=> N-Succinyl-2-L-amino-6-oxoheptanedioate. Succinyl-CoA + 2,3,4,5-Tetrahydrodipicolinate + H2O <=> CoA + N-Succinyl-2-L-amino-6-oxoheptanedioate (R04365, EC 2.3.1.117). Catalysed by 2,3,4,5-tetrahydropyridine-2,6-dicarboxylate N-succinyltransferase: dapD (MRY16398_46330).
Step 6: N-Succinyl-2-L-amino-6-oxoheptanedioate <=> N-Succinyl-LL-2,6-diaminoheptanedioate. N-Succinyl-LL-2,6-diaminoheptanedioate + 2-Oxoglutarate <=> N-Succinyl-2-L-amino-6-oxoheptanedioate + L-Glutamate (R04475, EC 2.6.1.17). Catalysed by acetylornithine/N-succinyldiaminopimelate aminotransferase: argD (MRY16398_04260), argD (MRY16398_31400).
Step 7: N-Succinyl-LL-2,6-diaminoheptanedioate <=> LL-2,6-Diaminoheptanedioate. N-Succinyl-LL-2,6-diaminoheptanedioate + H2O <=> Succinate + LL-2,6-Diaminoheptanedioate (R02734, EC 3.5.1.18). Catalysed by succinyl-diaminopimelate desuccinylase: dapE (MRY16398_14460).
Step 8: LL-2,6-Diaminoheptanedioate <=> meso-2,6-Diaminoheptanedioate (R02735, EC 5.1.1.7). Catalysed by diaminopimelate epimerase: dapF (MRY16398_54370).
Step 9: meso-2,6-Diaminoheptanedioate <=> L-Lysine. meso-2,6-Diaminoheptanedioate <=> L-Lysine + CO2 (R00451, EC 4.1.1.20). Catalysed by diaminopimelate decarboxylase: lysA (MRY16398_09750).

[Methionine biosynthesis, aspartate => homoserine => methionine (module M00017, complete in this genome)]
Step 1: L-Aspartate <=> 4-Phospho-L-aspartate. Reaction R00480 (lysC, MRY16398_48260, MRY16398_55110), as in step 1 of module M00016.
Step 2: 4-Phospho-L-aspartate <=> L-Aspartate 4-semialdehyde. Reaction R02291 (asd), as in step 2 of module M00016.
Step 3: L-Aspartate 4-semialdehyde <=> L-Homoserine. L-Homoserine + NAD+ <=> L-Aspartate 4-semialdehyde + NADH + H+ (R01773, EC 1.1.1.3). Catalysed by bifunctional aspartokinase / homoserine dehydrogenase 1: MRY16398_48260; bifunctional aspartokinase / homoserine dehydrogenase 2: MRY16398_55110. Alternatively: L-Homoserine + NADP+ <=> L-Aspartate 4-semialdehyde + NADPH + H+ (R01775, EC 1.1.1.3). Catalysed by bifunctional aspartokinase / homoserine dehydrogenase 1: MRY16398_48260; bifunctional aspartokinase / homoserine dehydrogenase 2: MRY16398_55110.
Step 4: L-Homoserine <=> O-Succinyl-L-homoserine. Succinyl-CoA + L-Homoserine <=> CoA + O-Succinyl-L-homoserine (R01777, EC 2.3.1.46). Catalysed by homoserine O-succinyltransferase/O-acetyltransferase: metA (MRY16398_53510).
Step 5: O-Succinyl-L-homoserine <=> L-Cystathionine. O-Succinyl-L-homoserine + L-Cysteine <=> L-Cystathionine + Succinate (R03260, EC 2.5.1.48). Catalysed by cystathionine gamma-synthase: MRY16398_55120.
Step 6: From the product of step 3: L-Homoserine <=> O-Phospho-L-homoserine. ATP + L-Homoserine <=> ADP + O-Phospho-L-homoserine (R01771, EC 2.7.1.39). Catalysed by homoserine kinase: thrB (MRY16398_48250).
Step 7: O-Phospho-L-homoserine <=> L-Cystathionine. Reaction R13363. No gene is listed for this step.
Step 8: L-Cystathionine <=> L-Homocysteine. L-Cystathionine + H2O <=> L-Homocysteine + Ammonia + Pyruvate (R01286, EC 4.4.1.13). Catalysed by cysteine-S-conjugate beta-lyase: MRY16398_07630, metC (MRY16398_15450).
Step 9: L-Homocysteine <=> L-Methionine. 5-Methyltetrahydrofolate + L-Homocysteine <=> Tetrahydrofolate + L-Methionine (R00946, EC 2.1.1.13). Catalysed by 5-methyltetrahydrofolate--homocysteine methyltransferase: MRY16398_53450. Alternatively: 5-Methyltetrahydropteroyltri-L-glutamate + L-Homocysteine <=> Tetrahydropteroyltri-L-glutamate + L-Methionine (R04405, EC 2.1.1.14). Catalysed by 5-methyltetrahydropteroyltriglutamate--homocysteine methyltransferase: MRY16398_24100, metE (MRY16398_54210).

[Cobalamin biosynthesis, cobyrinate a,c-diamide => cobalamin (module M00122, complete in this genome)]
Step 1: Cob(II)yrinate a,c diamide <=> Adenosyl cobyrinate a,c diamide. 2 ATP + 2 Cob(II)yrinate a,c diamide + [Reduced NADPH---hemoprotein reductase] <=> 2 Triphosphate + 2 Adenosyl cobyrinate a,c diamide + [Oxidized NADPH---hemoprotein reductase] (R12184, EC 2.5.1.17). Catalysed by cob(I)alamin adenosyltransferase: MRY16398_51720; cob(I)alamin adenosyltransferase: MRY16398_30590.
Step 2: Adenosyl cobyrinate a,c diamide <=> Adenosyl cobyrinate hexaamide. Adenosyl cobyrinate a,c diamide + 4 L-Glutamine + 4 ATP + 4 H2O <=> Adenosyl cobyrinate hexaamide + 4 L-Glutamate + 4 Orthophosphate + 4 ADP (R05225, EC 6.3.5.10). Catalysed by adenosylcobyric acid synthase: cobQ (MRY16398_18790).
Step 3: Adenosyl cobyrinate hexaamide <=> Adenosyl cobinamide. ATP + Adenosyl cobyrinate hexaamide + (R)-1-Aminopropan-2-ol <=> ADP + Orthophosphate + Adenosyl cobinamide (R07302, EC 6.3.1.10). Catalysed by adenosylcobinamide-phosphate synthase: cbiB (MRY16398_18640).
Step 4: Adenosyl cobinamide <=> Adenosyl cobinamide phosphate. Adenosyl cobinamide + ATP <=> Adenosyl cobinamide phosphate + ADP (R05221, EC 2.7.1.156). Catalysed by adenosylcobinamide kinase / adenosylcobinamide-phosphate guanylyltransferase: MRY16398_18800. Alternatively: Adenosyl cobinamide + GTP <=> Adenosyl cobinamide phosphate + GDP (R06558, EC 2.7.1.156). Catalysed by adenosylcobinamide kinase / adenosylcobinamide-phosphate guanylyltransferase: MRY16398_18800.
- Alternative to steps 3-4: Adenosyl cobyrinate hexaamide <=> Adenosyl cobinamide phosphate. Adenosyl cobyrinate hexaamide + D-1-Aminopropan-2-ol O-phosphate + ATP <=> Adenosyl cobinamide phosphate + ADP + Orthophosphate (R06529, EC 6.3.1.10). Catalysed by adenosylcobinamide-phosphate synthase: cbiB.
Step 5: Adenosyl cobinamide phosphate <=> Adenosine-GDP-cobinamide. Adenosyl cobinamide phosphate + GTP <=> Adenosine-GDP-cobinamide + Diphosphate (R05222, EC 2.7.7.62). Catalysed by adenosylcobinamide kinase / adenosylcobinamide-phosphate guanylyltransferase: MRY16398_18800.
Step 6: New starting compound: Dimethylbenzimidazole <=> N1-(5-Phospho-alpha-D-ribosyl)-5,6-dimethylbenzimidazole. Nicotinate D-ribonucleotide + Dimethylbenzimidazole <=> Nicotinate + N1-(5-Phospho-alpha-D-ribosyl)-5,6-dimethylbenzimidazole + H+ (R04148, EC 2.4.2.21). Catalysed by nicotinate-nucleotide--dimethylbenzimidazole phosphoribosyltransferase: cobT (MRY16398_18820).
Step 7: N1-(5-Phospho-alpha-D-ribosyl)-5,6-dimethylbenzimidazole <=> alpha-Ribazole. N1-(5-Phospho-alpha-D-ribosyl)-5,6-dimethylbenzimidazole + H2O <=> alpha-Ribazole + Orthophosphate (R04594, EC 3.1.3.73). Catalysed by alpha-ribazole phosphatase: cobC (MRY16398_40880).
Step 8: Adenosine-GDP-cobinamide + alpha-Ribazole <=> Cobamide coenzyme. Cobamide coenzyme + GMP <=> Adenosine-GDP-cobinamide + alpha-Ribazole (R05223, EC 2.7.8.26). Catalysed by adenosylcobinamide-GDP ribazoletransferase: cobS (MRY16398_18810).
